Pathway: Fatty acid metabolism - Burkholderia pseudomallei BPC006
KEGG pathway bpq01212
Organism: Burkholderia pseudomallei BPC006 (Prokaryotes > Bacteria > Betaproteobacteria > Burkholderia)
Genes are placed on KEGG's reference pathway by orthology. The organism may not use every step.
Only part of this genome's gene assignments is listed here.
Class: Pathway map

## beta-Oxidation (module M00087, complete in this genome)
1) Palmitoyl-CoA => trans-Hexadec-2-enoyl-CoA. Palmitoyl-CoA + FAD <=> trans-Hexadec-2-enoyl-CoA + FADH2 (R01279, EC 1.3.8.7, 1.3.8.8). Catalysed by acyl-CoA dehydrogenase: BPC006_I0527, BPC006_I0643, BPC006_I1366, BPC006_II2479, BPC006_II2736; long-chain-acyl-CoA dehydrogenase: BPC006_I0070.
2) trans-Hexadec-2-enoyl-CoA <=> (S)-3-Hydroxyhexadecanoyl-CoA. (S)-3-Hydroxyhexadecanoyl-CoA <=> trans-Hexadec-2-enoyl-CoA + H2O (R04738, EC 4.2.1.17). Catalysed by enoyl-CoA hydratase: BPC006_I3625; 3-hydroxyacyl-CoA dehydrogenase / enoyl-CoA hydratase / 3-hydroxybutyryl-CoA epimerase: BPC006_I0072.
3) (S)-3-Hydroxyhexadecanoyl-CoA <=> 3-Oxopalmitoyl-CoA. (S)-3-Hydroxyhexadecanoyl-CoA + NAD+ <=> 3-Oxopalmitoyl-CoA + NADH + H+ (R04737, EC 1.1.1.35). Catalysed by 3-hydroxyacyl-CoA dehydrogenase / enoyl-CoA hydratase / 3-hydroxybutyryl-CoA epimerase: BPC006_I0072; 3-hydroxyacyl-CoA dehydrogenase: BPC006_I0456, BPC006_I0683, BPC006_I2376.
4) 3-Oxopalmitoyl-CoA <=> Tetradecanoyl-CoA + Acetyl-CoA. Tetradecanoyl-CoA + Acetyl-CoA <=> CoA + 3-Oxopalmitoyl-CoA (R03991, EC 2.3.1.16). Catalysed by acetyl-CoA acyltransferase: BPC006_I0684.
5) Tetradecanoyl-CoA => trans-Tetradec-2-enoyl-CoA. Tetradecanoyl-CoA + FAD <=> trans-Tetradec-2-enoyl-CoA + FADH2 (R03990, EC 1.3.8.7, 1.3.8.8). Catalysed by acyl-CoA dehydrogenase: BPC006_I0527, BPC006_I0643, BPC006_I1366, BPC006_II2479, BPC006_II2736; long-chain-acyl-CoA dehydrogenase: BPC006_I0070.
6) trans-Tetradec-2-enoyl-CoA <=> (S)-3-Hydroxytetradecanoyl-CoA. (S)-3-Hydroxytetradecanoyl-CoA <=> trans-Tetradec-2-enoyl-CoA + H2O (R04740, EC 4.2.1.17). Catalysed by enoyl-CoA hydratase: BPC006_I3625; 3-hydroxyacyl-CoA dehydrogenase / enoyl-CoA hydratase / 3-hydroxybutyryl-CoA epimerase: BPC006_I0072.
7) (S)-3-Hydroxytetradecanoyl-CoA <=> 3-Oxotetradecanoyl-CoA. (S)-3-Hydroxytetradecanoyl-CoA + NAD+ <=> 3-Oxotetradecanoyl-CoA + NADH (R04739, EC 1.1.1.35). Catalysed by 3-hydroxyacyl-CoA dehydrogenase / enoyl-CoA hydratase / 3-hydroxybutyryl-CoA epimerase: BPC006_I0072; 3-hydroxyacyl-CoA dehydrogenase: BPC006_I0456, BPC006_I0683, BPC006_I2376.
8) 3-Oxotetradecanoyl-CoA <=> Lauroyl-CoA + Acetyl-CoA. Lauroyl-CoA + Acetyl-CoA <=> CoA + 3-Oxotetradecanoyl-CoA (R03858, EC 2.3.1.16). Catalysed by acetyl-CoA acyltransferase: BPC006_I0684.
9) Lauroyl-CoA => 2-trans-Dodecenoyl-CoA. Lauroyl-CoA + FAD <=> 2-trans-Dodecenoyl-CoA + FADH2 (R03857, EC 1.3.8.7, 1.3.8.8). Catalysed by acyl-CoA dehydrogenase: BPC006_I0527, BPC006_I0643, BPC006_I1366, BPC006_II2479, BPC006_II2736; long-chain-acyl-CoA dehydrogenase: BPC006_I0070.
10) 2-trans-Dodecenoyl-CoA <=> (S)-3-Hydroxydodecanoyl-CoA. (S)-3-Hydroxydodecanoyl-CoA <=> 2-trans-Dodecenoyl-CoA + H2O (R04170, EC 4.2.1.17). Catalysed by enoyl-CoA hydratase: BPC006_I3625; 3-hydroxyacyl-CoA dehydrogenase / enoyl-CoA hydratase / 3-hydroxybutyryl-CoA epimerase: BPC006_I0072.
11) (S)-3-Hydroxydodecanoyl-CoA <=> 3-Oxododecanoyl-CoA. (S)-3-Hydroxydodecanoyl-CoA + NAD+ <=> 3-Oxododecanoyl-CoA + NADH + H+ (R04741, EC 1.1.1.35). Catalysed by 3-hydroxyacyl-CoA dehydrogenase / enoyl-CoA hydratase / 3-hydroxybutyryl-CoA epimerase: BPC006_I0072; 3-hydroxyacyl-CoA dehydrogenase: BPC006_I0456, BPC006_I0683, BPC006_I2376.
12) 3-Oxododecanoyl-CoA <=> Decanoyl-CoA + Acetyl-CoA. Decanoyl-CoA + Acetyl-CoA <=> CoA + 3-Oxododecanoyl-CoA (R04742, EC 2.3.1.16). Catalysed by acetyl-CoA acyltransferase: BPC006_I0684.
13) Decanoyl-CoA => trans-Dec-2-enoyl-CoA. Decanoyl-CoA + FAD <=> trans-Dec-2-enoyl-CoA + FADH2 (R04754, EC 1.3.8.7, 1.3.8.8). Catalysed by acyl-CoA dehydrogenase: BPC006_I0527, BPC006_I0643, BPC006_I1366, BPC006_II2479, BPC006_II2736; long-chain-acyl-CoA dehydrogenase: BPC006_I0070.
14) trans-Dec-2-enoyl-CoA <=> (S)-Hydroxydecanoyl-CoA. (S)-Hydroxydecanoyl-CoA <=> trans-Dec-2-enoyl-CoA + H2O (R04744, EC 4.2.1.17). Catalysed by enoyl-CoA hydratase: BPC006_I3625; 3-hydroxyacyl-CoA dehydrogenase / enoyl-CoA hydratase / 3-hydroxybutyryl-CoA epimerase: BPC006_I0072.
15) (S)-Hydroxydecanoyl-CoA <=> 3-Oxodecanoyl-CoA. (S)-Hydroxydecanoyl-CoA + NAD+ <=> 3-Oxodecanoyl-CoA + NADH + H+ (R04743, EC 1.1.1.35). Catalysed by 3-hydroxyacyl-CoA dehydrogenase: BPC006_I0456, BPC006_I0683, BPC006_I2376.
16) 3-Oxodecanoyl-CoA <=> Octanoyl-CoA + Acetyl-CoA. Octanoyl-CoA + Acetyl-CoA <=> CoA + 3-Oxodecanoyl-CoA (R03778, EC 2.3.1.16). Catalysed by acetyl-CoA acyltransferase: BPC006_I0684.
17) Octanoyl-CoA => trans-Oct-2-enoyl-CoA. Octanoyl-CoA + FAD <=> trans-Oct-2-enoyl-CoA + FADH2 (R03777, EC 1.3.8.7, 1.3.8.8). Catalysed by acyl-CoA dehydrogenase: BPC006_I0527, BPC006_I0643, BPC006_I1366, BPC006_II2479, BPC006_II2736; long-chain-acyl-CoA dehydrogenase: BPC006_I0070.
18) trans-Oct-2-enoyl-CoA <=> (S)-3-Hydroxyoctanoyl-CoA. (S)-3-Hydroxyoctanoyl-CoA <=> trans-Oct-2-enoyl-CoA + H2O (R04746, EC 4.2.1.17). Catalysed by enoyl-CoA hydratase: BPC006_I3625; 3-hydroxyacyl-CoA dehydrogenase / enoyl-CoA hydratase / 3-hydroxybutyryl-CoA epimerase: BPC006_I0072.
19) (S)-3-Hydroxyoctanoyl-CoA <=> 3-Oxooctanoyl-CoA. (S)-3-Hydroxyoctanoyl-CoA + NAD+ <=> 3-Oxooctanoyl-CoA + NADH + H+ (R04745, EC 1.1.1.35). Catalysed by 3-hydroxyacyl-CoA dehydrogenase / enoyl-CoA hydratase / 3-hydroxybutyryl-CoA epimerase: BPC006_I0072; 3-hydroxyacyl-CoA dehydrogenase: BPC006_I0456, BPC006_I0683, BPC006_I2376.
20) 3-Oxooctanoyl-CoA <=> Hexanoyl-CoA + Acetyl-CoA. Hexanoyl-CoA + Acetyl-CoA <=> CoA + 3-Oxooctanoyl-CoA (R04747, EC 2.3.1.16). Catalysed by acetyl-CoA acyltransferase: BPC006_I0684.
21) Hexanoyl-CoA => trans-Hex-2-enoyl-CoA. Hexanoyl-CoA + FAD <=> trans-Hex-2-enoyl-CoA + FADH2 (R04751, EC 1.3.8.7, 1.3.8.8). Catalysed by acyl-CoA dehydrogenase: BPC006_I0527, BPC006_I0643, BPC006_I1366, BPC006_II2479, BPC006_II2736; long-chain-acyl-CoA dehydrogenase: BPC006_I0070.
22) trans-Hex-2-enoyl-CoA <=> (S)-Hydroxyhexanoyl-CoA. (S)-Hydroxyhexanoyl-CoA <=> trans-Hex-2-enoyl-CoA + H2O (R04749, EC 4.2.1.17). Catalysed by enoyl-CoA hydratase: BPC006_I3625; 3-hydroxyacyl-CoA dehydrogenase / enoyl-CoA hydratase / 3-hydroxybutyryl-CoA epimerase: BPC006_I0072.
23) (S)-Hydroxyhexanoyl-CoA <=> 3-Oxohexanoyl-CoA. (S)-Hydroxyhexanoyl-CoA + NAD+ <=> 3-Oxohexanoyl-CoA + NADH + H+ (R04748, EC 1.1.1.35). Catalysed by 3-hydroxyacyl-CoA dehydrogenase / enoyl-CoA hydratase / 3-hydroxybutyryl-CoA epimerase: BPC006_I0072; 3-hydroxyacyl-CoA dehydrogenase: BPC006_I0456, BPC006_I0683, BPC006_I2376.
24) 3-Oxohexanoyl-CoA <=> Butanoyl-CoA + Acetyl-CoA. Acetyl-CoA + Butanoyl-CoA <=> CoA + 3-Oxohexanoyl-CoA (R01177, EC 2.3.1.16, 2.3.1.9). Catalysed by acetyl-CoA C-acetyltransferase: BPC006_I0071, BPC006_I0403, BPC006_I2241, BPC006_I2247, BPC006_I2374; acetyl-CoA acyltransferase: BPC006_I0684.
25) Butanoyl-CoA <=> Crotonoyl-CoA. Butanoyl-CoA + FAD <=> FADH2 + Crotonoyl-CoA (R01175, EC 1.3.8.7). Catalysed by acyl-CoA dehydrogenase: BPC006_I0527, BPC006_I0643, BPC006_I1366, BPC006_II2479, BPC006_II2736.
26) Crotonoyl-CoA <=> (S)-3-Hydroxybutanoyl-CoA. (S)-3-Hydroxybutanoyl-CoA <=> Crotonoyl-CoA + H2O (R03026, EC 4.2.1.17). Catalysed by enoyl-CoA hydratase: BPC006_I3625; 3-hydroxyacyl-CoA dehydrogenase / enoyl-CoA hydratase / 3-hydroxybutyryl-CoA epimerase: BPC006_I0072.
27) (S)-3-Hydroxybutanoyl-CoA <=> Acetoacetyl-CoA. (S)-3-Hydroxybutanoyl-CoA + NAD+ <=> Acetoacetyl-CoA + NADH + H+ (R01975, EC 1.1.1.35). Catalysed by 3-hydroxyacyl-CoA dehydrogenase / enoyl-CoA hydratase / 3-hydroxybutyryl-CoA epimerase: BPC006_I0072; 3-hydroxyacyl-CoA dehydrogenase: BPC006_I0456, BPC006_I0683, BPC006_I2376.
28) Acetoacetyl-CoA <=> Acetyl-CoA. 2 Acetyl-CoA <=> CoA + Acetoacetyl-CoA (R00238, EC 2.3.1.16, 2.3.1.9). Catalysed by acetyl-CoA C-acetyltransferase: BPC006_I0071, BPC006_I0403, BPC006_I2241, BPC006_I2247, BPC006_I2374; acetyl-CoA acyltransferase: BPC006_I0684.

## Fatty acid biosynthesis, initiation (module M00082, partly present)
1) Acetyl-CoA => Malonyl-CoA. ATP + Acetyl-CoA + HCO3- <=> ADP + Orthophosphate + Malonyl-CoA (R00742, EC 6.4.1.2). Catalysed by acetyl-CoA carboxylase, biotin carboxylase subunit: BPC006_I3553, BPC006_II0260; acetyl-CoA carboxylase carboxyl transferase subunit alpha: BPC006_I2639; acetyl-CoA carboxylase carboxyl transferase subunit beta: BPC006_II2278; acetyl-CoA carboxylase biotin carboxyl carrier protein: BPC006_I3552, BPC006_II0261.
2) Malonyl-CoA => Malonyl-[acyl-carrier protein]. Reaction R01626.
3) From the substrate of step 1: Acetyl-CoA => Acetyl-[acyl-carrier protein]. Reaction R01624.
4) Acetyl-[acyl-carrier protein] + Malonyl-[acyl-carrier protein] => Acetoacetyl-[acp]. Acetyl-[acyl-carrier protein] + Malonyl-[acyl-carrier protein] <=> Acetoacetyl-[acp] + CO2 + Acyl-carrier protein (R04355, EC 2.3.1.179). Catalysed by 3-oxoacyl-[acyl-carrier-protein] synthase II: BPC006_I2887.
  Alternative to steps 3-4: Acetyl-CoA + Malonyl-[acyl-carrier protein] => Acetoacetyl-[acp]. Acetyl-CoA + Malonyl-[acyl-carrier protein] <=> Acetoacetyl-[acp] + CoA + CO2 (R10707, EC 2.3.1.180). Catalysed by 3-oxoacyl-[acyl-carrier-protein] synthase III: BPC006_I2892, BPC006_II0702.

## Further reactions
  Butyryl-[acp] + Malonyl-[acyl-carrier protein] => 3-Oxohexanoyl-[acp]. Butyryl-[acp] + Malonyl-[acyl-carrier protein] <=> 3-Oxohexanoyl-[acp] + CO2 + Acyl-carrier protein (R04952, EC 2.3.1.179). Catalysed by 3-oxoacyl-[acyl-carrier-protein] synthase II: BPC006_I2887.
  Hexanoyl-[acp] + Malonyl-[acyl-carrier protein] => 3-Oxooctanoyl-[acp]. Hexanoyl-[acp] + Malonyl-[acyl-carrier protein] <=> 3-Oxooctanoyl-[acp] + CO2 + Acyl-carrier protein (R04957, EC 2.3.1.179). Catalysed by 3-oxoacyl-[acyl-carrier-protein] synthase II: BPC006_I2887.
  Octanoyl-[acp] + Malonyl-[acyl-carrier protein] => 3-Oxodecanoyl-[acp]. Octanoyl-[acp] + Malonyl-[acyl-carrier protein] <=> 3-Oxodecanoyl-[acp] + CO2 + Acyl-carrier protein (R04960, EC 2.3.1.179). Catalysed by 3-oxoacyl-[acyl-carrier-protein] synthase II: BPC006_I2887.
  Decanoyl-[acp] + Malonyl-[acyl-carrier protein] => 3-Oxododecanoyl-[acp]. Decanoyl-[acp] + Malonyl-[acyl-carrier protein] <=> 3-Oxododecanoyl-[acp] + CO2 + Acyl-carrier protein (R04963, EC 2.3.1.179). Catalysed by 3-oxoacyl-[acyl-carrier-protein] synthase II: BPC006_I2887.
  Dodecanoyl-[acyl-carrier protein] + Malonyl-[acyl-carrier protein] => 3-Oxotetradecanoyl-[acp]. Dodecanoyl-[acyl-carrier protein] + Malonyl-[acyl-carrier protein] <=> 3-Oxotetradecanoyl-[acp] + CO2 + Acyl-carrier protein (R04726, EC 2.3.1.179). Catalysed by 3-oxoacyl-[acyl-carrier-protein] synthase II: BPC006_I2887.
  Tetradecanoyl-[acp] + Malonyl-[acyl-carrier protein] => 3-Oxohexadecanoyl-[acp]. Tetradecanoyl-[acp] + Malonyl-[acyl-carrier protein] <=> 3-Oxohexadecanoyl-[acp] + CO2 + Acyl-carrier protein (R04968, EC 2.3.1.179). Catalysed by 3-oxoacyl-[acyl-carrier-protein] synthase II: BPC006_I2887.
  Hexadecanoic acid => Palmitoyl-CoA. ATP + Hexadecanoic acid + CoA <=> AMP + Palmitoyl-CoA + Diphosphate (R01280, EC 6.2.1.3). Catalysed by long-chain-fatty-acid---CoA ligase: BPC006_I0904, BPC006_I1853, BPC006_I3616, BPC006_II2745.
  Hexadecanoyl-[acp] => 3-Oxostearoyl-[acp]. Hexadecanoyl-[acp] + Malonyl-[acyl-carrier protein] <=> 3-Oxostearoyl-[acp] + Acyl-carrier protein + CO2 (R07762, EC 2.3.1.179). Catalysed by 3-oxoacyl-[acyl-carrier-protein] synthase II: BPC006_I2887.

## Modules complete in this genome
  beta-Oxidation, acyl-CoA synthesis (M00086)
  Fatty acid biosynthesis, elongation (M00083)
  beta-Oxidation (M00087)

## Related pathways
  Citrate cycle (TCA cycle)
